Pathway: Metabolic pathways - Styela clava (leathery sea squirt) (part 4 of 10)
KEGG pathway sclv01100
Organism: Styela clava (leathery sea squirt) (Eukaryotes > Animals > other Chordates > Tunicates)
Derived from the reference map by orthology, which does not show that the pathway is active here.

GPI-anchor biosynthesis, core oligosaccharide (module M00065, partly present)
(5) (GlcN)1 (Ino(acyl)-P)1 (Man)1 <=> (GlcN)1 (Ino(acyl)-P)1 (Man)2. G00146 + Dolichyl phosphate D-mannose <=> G13128 + Dolichyl phosphate (R12350, EC 2.4.1.-). Catalysed by GPI mannosyltransferase 2: 120343654.
(6) (GlcN)1 (Ino(acyl)-P)1 (Man)2 <=> (GlcN)1 (Ino(acyl)-P)1 (Man)2 (EtN)1 (P)1. G13128 + Phosphatidylethanolamine <=> G00148 + 1,2-Diacyl-sn-glycerol (R12351, EC 2.7.-.-). Catalysed by GPI ethanolamine phosphate transferase 1: 120328348, 120328862.
(7) (GlcN)1 (Ino(acyl)-P)1 (Man)2 (EtN)1 (P)1 <=> (GlcN)1 (Ino(acyl)-P)1 (Man)3 (EtN)1 (P)1. Dolichyl phosphate D-mannose + G00148 <=> Dolichyl phosphate + G00149 (R05922, EC 2.4.1.-). Catalysed by GPI mannosyltransferase 3: 120348447.
(8) (GlcN)1 (Ino(acyl)-P)1 (Man)3 (EtN)1 (P)1 <=> (GlcN)1 (Ino(acyl)-P)1 (Man)3 (EtN)2 (P)2. Phosphatidylethanolamine + G00149 <=> 1,2-Diacyl-sn-glycerol + G13044 (R08107, EC 2.7.-.-). Catalysed by GPI ethanolamine phosphate transferase 3 subunit O: 120345669.
(9) (GlcN)1 (Ino(acyl)-P)1 (Man)3 (EtN)2 (P)2 <=> (GlcN)1 (Ino(acyl)-P)1 (Man)3 (EtN)3 (P)3. Phosphatidylethanolamine + G13044 <=> 1,2-Diacyl-sn-glycerol + G13152 (R12702, EC 2.7.-.-). Catalysed by ethanolamine phosphate transferase 2 subunit G: 120329462.

Photorespiration (module M00532, partly present)
(1) D-Ribulose 1,5-bisphosphate <=> 2-Phosphoglycolate + 3-Phospho-D-glycerate. Reaction R03140. No gene is listed for this step.
(2) 2-Phosphoglycolate <=> Glycolate. 2-Phosphoglycolate + H2O <=> Glycolate + Orthophosphate (R01334, EC 3.1.3.18). Catalysed by phosphoglycolate phosphatase: 120334316.
(3) Glycolate + Oxygen <=> Glyoxylate + Hydrogen peroxide (R00475, EC 1.1.3.15). Catalysed by (S)-2-hydroxy-acid oxidase: 120326420, 120327004, 120330287, 120335068, 120336323, 120336357, 120337530, 120338861, 120339176, 120340374, 120340701, 120341375, 120345681, 120345682, 120347198, 120347199, 120347202, 120347339, 120347340, 120347954.
(4) Hydrogen peroxide => Oxygen. 2 Hydrogen peroxide <=> Oxygen + 2 H2O (R00009, EC 1.11.1.6). Catalysed by catalase: 120331413.
(5) From the product of step 3: Glyoxylate + L-Glutamate <=> 2-Oxoglutarate + Glycine. Glycine + 2-Oxoglutarate <=> Glyoxylate + L-Glutamate (R00372, EC 2.6.1.44). Catalysed by alanine-glyoxylate transaminase / (R)-3-amino-2-methylpropionate-pyruvate transaminase: 120326226, 120341470; alanine-glyoxylate transaminase / serine-glyoxylate transaminase / serine-pyruvate transaminase: 120328054.
  Alternative to step 5: Glyoxylate <=> Glycine. L-Alanine + Glyoxylate <=> Pyruvate + Glycine (R00369, EC 2.6.1.44). Catalysed by alanine-glyoxylate transaminase / (R)-3-amino-2-methylpropionate-pyruvate transaminase: 120326226, 120341470; alanine-glyoxylate transaminase / serine-glyoxylate transaminase / serine-pyruvate transaminase: 120328054.
(6) Glycine <=> L-Serine. Reaction R00945 (120330976, 120336526, 120342759), as in step 1 of module M00141.
(7) L-Serine + Glyoxylate <=> Hydroxypyruvate + Glycine (R00588, EC 2.6.1.45). Catalysed by alanine-glyoxylate transaminase / serine-glyoxylate transaminase / serine-pyruvate transaminase: 120328054.
(8) Hydroxypyruvate <=> D-Glycerate. D-Glycerate + NAD+ <=> Hydroxypyruvate + NADH + H+ (R01388, EC 1.1.1.81). Catalysed by glyoxylate/hydroxypyruvate reductase: 120332454. Alternatively: D-Glycerate + NADP+ <=> Hydroxypyruvate + NADPH + H+ (R01392, EC 1.1.1.79, 1.1.1.81). Catalysed by glyoxylate/hydroxypyruvate reductase: 120332454.
(9) D-Glycerate <=> 3-Phospho-D-glycerate. Reaction R01514. No gene is listed for this step.
(10) From the product of step 7: Glycine <=> Ammonia. Reaction R01221 (120337378, 120343184, 120337501, 120341890, 120335272), as in step 4 of module M00621.

O-glycan biosynthesis, mannose type (core M3) (module M00872, partly present)
(1) Dolichyl phosphate D-mannose + [Protein]-L-serine <=> (Man)1 (Ser/Thr)1. Dolichyl phosphate D-mannose + [Protein]-L-serine <=> Dolichyl phosphate + G13027 (R07620, EC 2.4.1.109). Catalysed by dolichyl-phosphate-mannose-protein mannosyltransferase: 120330202, 120342777, 120347642.
(2) (Man)1 (Ser/Thr)1 <=> (GlcNAc)1 (Man)1 (Ser/Thr)1. Reaction R11407. No gene is listed for this step.
(3) (GlcNAc)1 (Man)1 (Ser/Thr)1 <=> O-mannose core M3. G13087 + UDP-N-acetyl-D-galactosamine <=> O-mannose core M3 + UDP (R12292, EC 2.4.1.313). Catalysed by beta-1,3-N-acetylgalactosaminyltransferase 2: 120326995.
(4) O-mannose core M3 <=> Phospho-core M3. O-mannose core M3 + ATP <=> Phospho-core M3 + ADP (R12293, EC 2.7.1.183). Catalysed by glycoprotein-mannosyl O6-kinase: 120335512, 120336072, 120336720.
(5) New starting compound: CTP + D-Ribitol 5-phosphate <=> CDP-ribitol. CTP + D-Ribitol 5-phosphate <=> Diphosphate + CDP-ribitol (R02921, EC 2.7.7.40). Catalysed by D-ribitol-5-phosphate cytidylyltransferase: 120341918.
(6) CDP-ribitol + Phospho-core M3 <=> (GalNAc)1 (GlcNAc)1 (Man)1 (Rib-ol)1 (P)2 (Ser/Thr)1. Phospho-core M3 + CDP-ribitol <=> G13093 + CMP (R12294, EC 2.7.8.-). Catalysed by fukutin: 120337999, 120347176.
(7) (GalNAc)1 (GlcNAc)1 (Man)1 (Rib-ol)1 (P)2 (Ser/Thr)1 <=> (GalNAc)1 (GlcNAc)1 (Man)1 (Rib-ol)2 (P)3 (Ser/Thr)1. Reaction R12295. No gene is listed for this step.
(8) (GalNAc)1 (GlcNAc)1 (Man)1 (Rib-ol)2 (P)3 (Ser/Thr)1 <=> (GalNAc)1 (GlcNAc)1 (Man)1 (Rib-ol)2 (Xyl)1 (P)3 (Ser/Thr)1. UDP-D-xylose + G13094 <=> UDP + G13095 (R12244, EC 2.4.2.61). Catalysed by alpha-dystroglycan beta1,4-xylosyltransferase: 120338962.
(9) (GalNAc)1 (GlcNAc)1 (Man)1 (Rib-ol)2 (Xyl)1 (P)3 (Ser/Thr)1 <=> (GalNAc)1 (GlcA)1 (GlcNAc)1 (Man)1 (Rib-ol)2 (Xyl)1 (P)3 (Ser/Thr)1. G13095 + UDP-D-glucuronate <=> G13096 + UDP (R12296, EC 2.4.1.-). Catalysed by beta-1,4-glucuronyltransferase 1: 120328883, 120328928, 120330844, 120332869, 120333904, 120334110, 120347784.
(10) (GalNAc)1 (GlcA)1 (GlcNAc)1 (Man)1 (Rib-ol)2 (Xyl)1 (P)3 (Ser/Thr)1 <=> (GalNAc)1 (GlcA)1 (GlcNAc)1 (Man)1 (Rib-ol)2 (Xyl)2 (P)3 (Ser/Thr)1. G13096 + UDP-D-xylose <=> G13097 + UDP (R12297, EC 2.4.2.-). Catalysed by glycosyltransferase-like protein LARGE: 120333262, 120338497.
(11) (GalNAc)1 (GlcA)1 (GlcNAc)1 (Man)1 (Rib-ol)2 (Xyl)2 (P)3 (Ser/Thr)1 <=> (GalNAc)1 (GlcA)2 (GlcNAc)1 (Man)1 (Rib-ol)2 (Xyl)2 (P)3 (Ser/Thr)1. G13097 + UDP-D-glucuronate <=> G13098 + UDP (R12298, EC 2.4.1.-). Catalysed by glycosyltransferase-like protein LARGE: 120333262, 120338497.

Tetrahydrofolate biosynthesis, GTP => THF (module M00126, partly present)
(1) GTP <=> Formamidopyrimidine nucleoside triphosphate. Reaction R00428 (120330738), as in step 1 of module M00842.
(2) Formamidopyrimidine nucleoside triphosphate <=> 2,5-Diaminopyrimidine nucleoside triphosphate. Reaction R05046 (120330738), as in step 2 of module M00842.
(3) 2,5-Diaminopyrimidine nucleoside triphosphate <=> 2,5-Diamino-6-(5'-triphosphoryl-3',4'-trihydroxy-2'-oxopentyl)-amino-4-oxopyrimidine. Reaction R05048 (120330738), as in step 3 of module M00842.
(4) 2,5-Diamino-6-(5'-triphosphoryl-3',4'-trihydroxy-2'-oxopentyl)-amino-4-oxopyrimidine <=> 7,8-Dihydroneopterin 3'-triphosphate. Reaction R04639 (120330738), as in step 4 of module M00842.
(5) 7,8-Dihydroneopterin 3'-triphosphate <=> Dihydroneopterin phosphate. Reaction R04638. No gene is listed for this step.
(6) Dihydroneopterin phosphate <=> 7,8-Dihydroneopterin. Reaction R04621. No gene is listed for this step.
  Alternative to steps 5-6: 7,8-Dihydroneopterin 3'-triphosphate <=> 7,8-Dihydroneopterin. 7,8-Dihydroneopterin 3'-triphosphate + 3 H2O <=> 7,8-Dihydroneopterin + 3 Orthophosphate (R04620, EC 3.1.3.1). Catalysed by alkaline phosphatase: 120328206, 120332724, 120334953, 120335324, 120339061, 120345128, 120346607.
(7) 7,8-Dihydroneopterin <=> 6-(Hydroxymethyl)-7,8-dihydropterin. Reaction R03504. No gene is listed for this step.
(8) 6-(Hydroxymethyl)-7,8-dihydropterin <=> 6-Hydroxymethyl-7,8-dihydropterin diphosphate. Reaction R03503. No gene is listed for this step.
(9) From the product of step 7: 6-(Hydroxymethyl)-7,8-dihydropterin <=> Dihydropteroate. Reaction R03066. No gene is listed for this step.
(10) From the product of step 8: 6-Hydroxymethyl-7,8-dihydropterin diphosphate <=> Dihydropteroate. Reaction R03067. No gene is listed for this step.
(11) Dihydropteroate <=> Dihydrofolate. ATP + Dihydropteroate + L-Glutamate <=> ADP + Orthophosphate + Dihydrofolate (R02237, EC 6.3.2.17). Catalysed by folylpolyglutamate synthase: 120345963.
(12) Dihydrofolate <=> Tetrahydrofolate. Tetrahydrofolate + NAD+ <=> Dihydrofolate + NADH + H+ (R00936, EC 1.5.1.3). Catalysed by dihydrofolate reductase: 120340794, 120348131. Alternatively: Tetrahydrofolate + NADP+ <=> Dihydrofolate + NADPH + H+ (R00939, EC 1.5.1.3). Catalysed by dihydrofolate reductase: 120340794, 120348131.

Methionine salvage pathway (module M00034, partly present)
(1) L-Methionine <=> S-Adenosyl-L-methionine. Reaction R00177 (120347189, 120347374), as in step 1 of module M00035.
(2) S-Adenosyl-L-methionine <=> S-Adenosylmethioninamine. S-Adenosyl-L-methionine + H+ <=> S-Adenosylmethioninamine + CO2 (R00178, EC 4.1.1.50). Catalysed by S-adenosylmethionine decarboxylase: 120347781.
(3) S-Adenosylmethioninamine <=> 5'-Methylthioadenosine. S-Adenosylmethioninamine + Putrescine <=> 5'-Methylthioadenosine + Spermidine (R01920, EC 2.5.1.16). Catalysed by spermidine synthase: 120329068.
(4) 5'-Methylthioadenosine <=> 5-Methylthio-D-ribose. Reaction R01401. No gene is listed for this step.
(5) 5-Methylthio-D-ribose <=> S-Methyl-5-thio-D-ribose 1-phosphate. Reaction R04143. No gene is listed for this step.
  Alternative to steps 4-5: 5'-Methylthioadenosine <=> S-Methyl-5-thio-D-ribose 1-phosphate. 5'-Methylthioadenosine + Orthophosphate <=> Adenine + S-Methyl-5-thio-D-ribose 1-phosphate (R01402, EC 2.4.2.28). Catalysed by 5'-methylthioadenosine phosphorylase: 120346770; purine-nucleoside/S-methyl-5'-thioadenosine phosphorylase / adenosine deaminase: 120332482.
(6) S-Methyl-5-thio-D-ribose 1-phosphate <=> S-Methyl-5-thio-D-ribulose 1-phosphate (R04420, EC 5.3.1.23). Catalysed by methylthioribose-1-phosphate isomerase: 120334217.
(7) S-Methyl-5-thio-D-ribulose 1-phosphate <=> 2,3-Diketo-5-methylthiopentyl-1-phosphate. S-Methyl-5-thio-D-ribulose 1-phosphate <=> 2,3-Diketo-5-methylthiopentyl-1-phosphate + H2O (R07392, EC 4.2.1.109). Catalysed by methylthioribulose-1-phosphate dehydratase: 120334342.
(8) 2,3-Diketo-5-methylthiopentyl-1-phosphate <=> 2-Hydroxy-3-keto-5-methylthiopentenyl-1-phosphate. Reaction R07393. No gene is listed for this step.
(9) 2-Hydroxy-3-keto-5-methylthiopentenyl-1-phosphate <=> 1,2-Dihydroxy-5-(methylthio)pent-1-en-3-one. Reaction R07394. No gene is listed for this step.
(10) 1,2-Dihydroxy-5-(methylthio)pent-1-en-3-one <=> 4-Methylthio-2-oxobutanoic acid. 1,2-Dihydroxy-5-(methylthio)pent-1-en-3-one + Oxygen <=> 4-Methylthio-2-oxobutanoic acid + Formate (R07364, EC 1.13.11.54). Catalysed by 1,2-dihydroxy-3-keto-5-methylthiopentene dioxygenase: 120337882.
(11) 4-Methylthio-2-oxobutanoic acid <=> L-Methionine. 4-Methylthio-2-oxobutanoic acid + L-Glutamate <=> L-Methionine + 2-Oxoglutarate (R07396, EC 2.6.1.5). Catalysed by tyrosine aminotransferase: 120347889.

De novo pyrimidine biosynthesis, glutamine (+ PRPP) => UMP (module M00051, partly present)
(1) L-Glutamine <=> Carbamoyl phosphate. 2 ATP + L-Glutamine + HCO3- + H2O <=> 2 ADP + Orthophosphate + L-Glutamate + Carbamoyl phosphate (R00575, EC 6.3.5.5). Catalysed by carbamoyl-phosphate synthase / aspartate carbamoyltransferase / dihydroorotase: 120335598.
(2) Carbamoyl phosphate <=> N-Carbamoyl-L-aspartate. Carbamoyl phosphate + L-Aspartate <=> Orthophosphate + N-Carbamoyl-L-aspartate (R01397, EC 2.1.3.2). Catalysed by carbamoyl-phosphate synthase / aspartate carbamoyltransferase / dihydroorotase: 120335598.
(3) N-Carbamoyl-L-aspartate <=> (S)-Dihydroorotate. (S)-Dihydroorotate + H2O <=> N-Carbamoyl-L-aspartate (R01993, EC 3.5.2.3). Catalysed by carbamoyl-phosphate synthase / aspartate carbamoyltransferase / dihydroorotase: 120335598.
(4) (S)-Dihydroorotate <=> Orotate. (S)-Dihydroorotate + Quinone <=> Orotate + Hydroquinone (R01868, EC 1.3.5.2). Catalysed by dihydroorotate dehydrogenase: 120344004.
(5) Orotate + 5-Phospho-alpha-D-ribose 1-diphosphate <=> Orotidine 5'-phosphate. Orotidine 5'-phosphate + Diphosphate <=> Orotate + 5-Phospho-alpha-D-ribose 1-diphosphate (R01870, EC 2.4.2.10). Catalysed by uridine monophosphate synthetase: 120339528.
(6) Orotidine 5'-phosphate <=> UMP. Orotidine 5'-phosphate <=> UMP + CO2 (R00965, EC 4.1.1.23). Catalysed by uridine monophosphate synthetase: 120339528.

Malonate semialdehyde pathway, propanoyl-CoA => acetyl-CoA (module M00013, partly present)
(1) Propanoyl-CoA <=> Propenoyl-CoA. Electron-transferring flavoprotein + Propanoyl-CoA <=> Reduced electron-transferring flavoprotein + Propenoyl-CoA (R04432, EC 1.3.8.1). Catalysed by butyryl-CoA dehydrogenase: 120335229. Alternatively: Propanoyl-CoA + Oxygen <=> Propenoyl-CoA + Hydrogen peroxide (R12356, EC 1.3.3.6). Catalysed by acyl-CoA oxidase: 120342778, 120344988, 120345543, 120346336.
(2) Propenoyl-CoA <=> 3-Hydroxypropionyl-CoA. 3-Hydroxypropionyl-CoA <=> Propenoyl-CoA + H2O (R03045, EC 4.2.1.17). Catalysed by enoyl-CoA hydratase: 120334860; enoyl-CoA hydratase / 3-hydroxyacyl-CoA dehydrogenase / 3,2-trans-enoyl-CoA isomerase: 120345665, 120345918; enoyl-CoA hydratase / long-chain 3-hydroxyacyl-CoA dehydrogenase: 120334615.
(3) 3-Hydroxypropionyl-CoA <=> 3-Hydroxypropanoate. 3-Hydroxypropanoate + CoA <=> 3-Hydroxypropionyl-CoA + H2O (R03158, EC 3.1.2.4). Catalysed by 3-hydroxyisobutyryl-CoA hydrolase: 120344649.
(4) 3-Hydroxypropanoate <=> 3-Oxopropanoate. Reaction R01608. No gene is listed for this step.
(5) 3-Oxopropanoate <=> Acetyl-CoA. 3-Oxopropanoate + CoA + NAD+ <=> Acetyl-CoA + CO2 + NADH + H+ (R00705, EC 1.2.1.18, 1.2.1.27). Catalysed by malonate-semialdehyde dehydrogenase (acetylating) / methylmalonate-semialdehyde dehydrogenase: 120325791, 120326090. Alternatively: 3-Oxopropanoate + CoA + NADP+ <=> Acetyl-CoA + CO2 + NADPH + H+ (R00706, EC 1.2.1.18). Catalysed by malonate-semialdehyde dehydrogenase (acetylating) / methylmalonate-semialdehyde dehydrogenase: 120325791, 120326090.

N-glycan biosynthesis, complex type (module M00075, partly present)
(1) (GlcNAc)3 (Man)5 (Asn)1 <=> (GlcNAc)3 (Man)3 (Asn)1. G00013 + 2 H2O <=> G00014 + 2 alpha-D-Mannose (R05984, EC 3.2.1.114). Catalysed by alpha-mannosidase II: 120343811.
(2) (GlcNAc)3 (Man)3 (Asn)1 <=> (GlcNAc)4 (Man)3 (Asn)1. UDP-N-acetyl-D-glucosamine + G00014 <=> UDP + G00015 (R05985, EC 2.4.1.143). Catalysed by alpha-1,6-mannosyl-glycoprotein beta-1,2-N-acetylglucosaminyltransferase: 120333638, 120333644.
(3) (GlcNAc)4 (Man)3 (Asn)1 <=> (GlcNAc)5 (Man)3 (Asn)1. Reaction R05986. No gene is listed for this step.
(4) From the product of step 2: (GlcNAc)4 (Man)3 (Asn)1 <=> (GlcNAc)5 (Man)3 (Asn)1. UDP-N-acetyl-D-glucosamine + G00015 <=> UDP + G00020 (R05987, EC 2.4.1.145). Catalysed by alpha-1,3-mannosylglycoprotein beta-1,4-N-acetylglucosaminyltransferase A/B: 120335249, 120335540, 120338988, 120339272, 120346800.
(5) (GlcNAc)5 (Man)3 (Asn)1 <=> (GlcNAc)6 (Man)3 (Asn)1. UDP-N-acetyl-D-glucosamine + G00020 <=> UDP + G00021 (R05991, EC 2.4.1.155). Catalysed by alpha-1,3(6)-mannosylglycoprotein beta-1,6-N-acetyl-glucosaminyltransferase: 120340156, 120342409, 120342410, 120347147.
(6) (GlcNAc)6 (Man)3 (Asn)1 <=> (GlcNAc)7 (Man)3 (Asn)1. Reaction R05992. No gene is listed for this step.
(7) From the product of step 2: (GlcNAc)4 (Man)3 (Asn)1 <=> Core fucose. GDP-L-fucose + G00015 <=> GDP + Core fucose (R05988, EC 2.4.1.68). Catalysed by glycoprotein 6-alpha-L-fucosyltransferase: 120325646, 120326266, 120328219, 120328562, 120336781, 120338266, 120346087, 120346306, 120347451, 120347652.
(8) Core fucose <=> (Gal)2 (GlcNAc)4 (LFuc)1 (Man)3 (Asn)1. 2 UDP-D-galactose + Core fucose <=> 2 UDP + G00017 (R05989, EC 2.4.1.38). Catalysed by beta-1,4-galactosyltransferase 1: 120330046, 120330214, 120340941, 120341050, 120343172; beta-1,4-galactosyltransferase 2: 120329201, 120329647, 120330942, 120330957, 120331029, 120331072, 120331073, 120333694, 120341047, 120342054, 120342359, 120342426, 120343041, 120343171, 120343369.
(9) (Gal)2 (GlcNAc)4 (LFuc)1 (Man)3 (Asn)1 <=> DS 3. Reaction R05990. No gene is listed for this step.

Heme biosynthesis, bacteria, glutamyl-tRNA => coproporphyrin III => heme (module M00926, partly present)
(1) L-Glutamyl-tRNA(Glu) <=> (S)-4-Amino-5-oxopentanoate. Reaction R04109. No gene is listed for this step.
(2) (S)-4-Amino-5-oxopentanoate <=> 5-Aminolevulinate. Reaction R02272. No gene is listed for this step.
(3) 5-Aminolevulinate <=> Porphobilinogen. Reaction R00036 (120337893), as in step 2 of module M00868.
(4) Porphobilinogen <=> Hydroxymethylbilane. Reaction R00084 (120325648, 120325649), as in step 3 of module M00868.
(5) Hydroxymethylbilane <=> Uroporphyrinogen III. Reaction R03165 (120339633), as in step 4 of module M00868.
(6) Uroporphyrinogen III <=> Coproporphyrinogen III. Reaction R03197 (120347303), as in step 5 of module M00868.
(7) Coproporphyrinogen III <=> Coproporphyrin III. Coproporphyrinogen III + 3 Oxygen <=> Coproporphyrin III + 3 Hydrogen peroxide (R04178, EC 1.3.3.15). Catalysed by protoporphyrinogen/coproporphyrinogen III oxidase: 120326122.
(8) Coproporphyrin III <=> Fe-coproporphyrin III. Fe-coproporphyrin III + 2 H+ <=> Coproporphyrin III + Fe2+ (R11329, EC 4.99.1.9). Catalysed by protoporphyrin/coproporphyrin ferrochelatase: 120335646.
(9) Fe-coproporphyrin III <=> Heme. Reaction R11522. No gene is listed for this step.

NAD biosynthesis, aspartate => quinolinate => NAD (module M00115, partly present)
(1) L-Aspartate <=> Iminoaspartate. L-Aspartate + NAD+ <=> Iminoaspartate + NADH + H+ (R07410, EC 1.4.1.21). Catalysed by aspartate dehydrogenase: 120329627. Alternatively: L-Aspartate + NADP+ <=> Iminoaspartate + NADPH + H+ (R07407, EC 1.4.1.21). Catalysed by aspartate dehydrogenase: 120329627.
(2) Iminoaspartate <=> Quinolinate. Reaction R04292. No gene is listed for this step.
(3) Quinolinate <=> Nicotinate D-ribonucleotide. Reaction R03348 (120342035), as in step 7 of module M00912.
(4) Nicotinate D-ribonucleotide <=> Deamino-NAD+. Reaction R03005 (120326431, 120345069), as in step 8 of module M00912.
(5) Deamino-NAD+ <=> NAD+. Reaction R00257 (120344255, 120344725), as in step 9 of module M00912.

O-glycan biosynthesis, mucin type core (module M00056, partly present)
(1) [Protein]-L-serine + UDP-N-acetyl-D-galactosamine <=> Tn antigen. UDP-N-acetyl-D-galactosamine + [Protein]-L-serine <=> UDP + Tn antigen (R05907, EC 2.4.1.41). Catalysed by polypeptide N-acetylgalactosaminyltransferase: 120329582, 120330061, 120330953, 120332168, 120332974, 120340349, 120340702, 120341227, 120346357, 120348592.
(2) Tn antigen <=> Thomsen-Friedenreich antigen. UDP-D-galactose + Tn antigen <=> UDP + Thomsen-Friedenreich antigen (R05908, EC 2.4.1.122). Catalysed by glycoprotein-N-acetylgalactosamine 3-beta-galactosyltransferase: 120330050, 120339490, 120339667, 120347573.
(3) Thomsen-Friedenreich antigen <=> (Gal)1 (GalNAc)1 (GlcNAc)1 (Ser/Thr)1. UDP-N-acetyl-D-glucosamine + Thomsen-Friedenreich antigen <=> UDP + G00025 (R05912, EC 2.4.1.102). Catalysed by N-acetylglucosaminyltransferase 3, mucin type: 120325389, 120325407, 120329856, 120339795, 120346217, 120346677.
(4) From the product of step 1: Tn antigen <=> (GalNAc)1 (GlcNAc)1 (Ser/Thr)1. Reaction R05909. No gene is listed for this step.
(5) (GalNAc)1 (GlcNAc)1 (Ser/Thr)1 <=> (GalNAc)1 (GlcNAc)2 (Ser/Thr)1. UDP-N-acetyl-D-glucosamine + G00028 <=> UDP + G00029 (R05915, EC 2.4.1.148). Catalysed by N-acetylglucosaminyltransferase 3, mucin type: 120325389, 120325407, 120329856, 120339795, 120346217, 120346677.
(6) From the product of step 1: Tn antigen <=> (GalNAc)1 (GlcNAc)1 (Ser/Thr)1. Reaction R05910. No gene is listed for this step.

Catecholamine biosynthesis, tyrosine => dopamine => noradrenaline => adrenaline (module M00042, partly present)
(1) L-Tyrosine <=> 3,4-Dihydroxy-L-phenylalanine. L-Tyrosine + Oxygen <=> 3,4-Dihydroxy-L-phenylalanine + H2O (R00731, EC 1.14.18.1). Catalysed by tyrosinase: 120342909. Alternatively: Tetrahydrobiopterin + L-Tyrosine + Oxygen <=> 3,4-Dihydroxy-L-phenylalanine + Dihydrobiopterin + H2O (R01815, EC 1.14.16.2). Catalysed by tyrosine 3-monooxygenase: 120331903.
(2) 3,4-Dihydroxy-L-phenylalanine <=> Dopamine. 3,4-Dihydroxy-L-phenylalanine <=> Dopamine + CO2 (R02080, EC 4.1.1.28). Catalysed by aromatic-L-amino-acid/L-tryptophan decarboxylase: 120344520, 120346561, 120346790, 120346792, 120346896.
(3) Dopamine <=> L-Noradrenaline. Dopamine + 2 Ascorbate + Oxygen <=> L-Noradrenaline + 2 Monodehydroascorbate + H2O (R02535, EC 1.14.17.1). Catalysed by dopamine beta-monooxygenase: 120339920, 120342663.
(4) L-Noradrenaline <=> L-Adrenaline. Reaction R02533. No gene is listed for this step.

Lipoic acid biosynthesis, plants and bacteria, octanoyl-ACP => dihydrolipoyl-E2/H (module M00881, partly present)
(1) Octanoyl-[acp] <=> [Lipoyl-carrier protein E2]-N6-octanoyl-L-lysine. Octanoyl-[acp] + Lipoyl-carrier protein E2 <=> [Lipoyl-carrier protein E2]-N6-octanoyl-L-lysine + Acyl-carrier protein (R12427, EC 2.3.1.181). Catalysed by lipoyltransferase 1: 120326303.
(2) [Lipoyl-carrier protein E2]-N6-octanoyl-L-lysine <=> Enzyme N6-(dihydrolipoyl)lysine. [Lipoyl-carrier protein E2]-N6-octanoyl-L-lysine + [Fe-S] cluster scaffold protein carrying a [4Fe-4S]2+ cluster + 2 S-Adenosyl-L-methionine + 2 Reduced [2Fe-2S] ferredoxin + 8 H+ <=> Enzyme N6-(dihydrolipoyl)lysine + [Fe-S] cluster scaffold protein + 2 Hydrogen sulfide + 4 Fe2+ + 2 L-Methionine + 2 5'-Deoxyadenosine + 2 Oxidized [2Fe-2S] ferredoxin (R12423, EC 2.8.1.8). Catalysed by lipoyl synthase: 120341820.
(3) From the substrate of step 1: Octanoyl-[acp] <=> [Glycine cleavage system H]-N6-octanoyl-L-lysine. Reaction R12428 (120336360), as in step 1 of module M00883.
(4) [Glycine cleavage system H]-N6-octanoyl-L-lysine <=> Dihydrolipoylprotein. Reaction R12424 (120341820), as in step 2 of module M00883.

Guanine ribonucleotide degradation, GMP => Urate (module M00959, partly present)
(1) GMP <=> Guanosine. GMP + H2O <=> Guanosine + Orthophosphate (R01227, EC 3.1.3.5). Catalysed by 5'-nucleotidase: 120327836, 120338722, 120344032.
(2) Guanosine <=> Guanine. Guanosine + Orthophosphate <=> Guanine + alpha-D-Ribose 1-phosphate (R02147, EC 2.4.2.1). Catalysed by purine-nucleoside phosphorylase: 120338831; purine-nucleoside/S-methyl-5'-thioadenosine phosphorylase / adenosine deaminase: 120332482.
(3) Guanine <=> Xanthine. Reaction R01676. No gene is listed for this step.
(4) Xanthine <=> Urate. Reaction R02103 (120338173, 120340015, 120342206, 120342361, 120342964, 120343470), as in step 7 of module M00958. Alternatively: Reaction R02107 (120338173, 120340015, 120342206, 120342361, 120342964, 120343470), as in step 7 of module M00958.

Glycosaminoglycan biosynthesis, heparan sulfate backbone (module M00059, partly present)
(1) (Gal)2 (GlcA)1 (Xyl)1 (Ser)1 <=> (Gal)2 (GlcA)1 (GlcNAc)1 (Xyl)1 (Ser)1. UDP-N-acetyl-D-glucosamine + G00157 <=> UDP + G00162 (R05930, EC 2.4.1.223). Catalysed by alpha-1,4-N-acetylglucosaminyltransferase EXTL3: 120330866.
(2) (Gal)2 (GlcA)1 (GlcNAc)1 (Xyl)1 (Ser)1 <=> (Gal)2 (GlcA)2 (GlcNAc)1 (Xyl)1 (Ser)1. UDP-D-glucuronate + G00162 <=> UDP + G00163 (R05935, EC 2.4.1.225). Catalysed by glucuronyl/N-acetylglucosaminyl transferase EXT1: 120335452; glucuronyl/N-acetylglucosaminyl transferase EXT2: 120335699.
(3) (Gal)2 (GlcA)2 (GlcNAc)1 (Xyl)1 (Ser)1 <=> (Gal)2 (GlcA)2 (GlcNAc)2 (Xyl)1 (Ser)1. UDP-N-acetyl-D-glucosamine + G00163 <=> UDP + G00164 (R05936, EC 2.4.1.224). Catalysed by alpha-1,4-N-acetylglucosaminyltransferase EXTL3: 120330866.

Fatty acid biosynthesis, initiation (module M00082, partly present)
(1) Acetyl-CoA <=> Malonyl-CoA. ATP + Acetyl-CoA + HCO3- <=> ADP + Orthophosphate + Malonyl-CoA (R00742, EC 6.4.1.2). Catalysed by acetyl-CoA carboxylase / biotin carboxylase 1: 120340134.
(2) Malonyl-CoA <=> Malonyl-[acyl-carrier protein]. Malonyl-CoA + Acyl-carrier protein <=> CoA + Malonyl-[acyl-carrier protein] (R01626, EC 2.3.1.39). Catalysed by [acyl-carrier-protein] S-malonyltransferase: 120344211.
(3) From the substrate of step 1: Acetyl-CoA <=> Acetyl-[acyl-carrier protein]. Reaction R01624. No gene is listed for this step.
(4) Acetyl-[acyl-carrier protein] + Malonyl-[acyl-carrier protein] <=> Acetoacetyl-[acp]. Acetyl-[acyl-carrier protein] + Malonyl-[acyl-carrier protein] <=> Acetoacetyl-[acp] + CO2 + Acyl-carrier protein (R04355, EC 2.3.1.179). Catalysed by 3-oxoacyl-[acyl-carrier-protein] synthase II: 120338687.

Betaine degradation, bacteria, betaine => pyruvate (module M00975, partly present)
(1) Betaine <=> N,N-Dimethylglycine. Reaction R13016. No gene is listed for this step.
(2) N,N-Dimethylglycine <=> Sarcosine. Reaction R01564 or R01565 or R13028. No gene is listed for this step.
(3) Sarcosine <=> Glycine. Sarcosine + H2O + Oxygen <=> Glycine + Formaldehyde + Hydrogen peroxide (R00610, EC 1.5.3.1). Catalysed by sarcosine oxidase / L-pipecolate oxidase: 120326890, 120347425.
(4) Glycine <=> L-Serine. Reaction R00945 (120330976, 120336526, 120342759), as in step 1 of module M00141.
(5) L-Serine <=> Pyruvate. L-Serine <=> Pyruvate + Ammonia (R00220, EC 4.3.1.17, 4.3.1.19). Catalysed by threonine dehydratase: 120332148, 120348572; L-serine/L-threonine ammonia-lyase: 120327216.

CMP-Neu5Ac/Neu5Gc biosynthesis, animals, UDP-GlcNAc => CMP-Neu5Ac => CMP-Neu5Gc (module M00955, partly present)
(1) UDP-N-acetyl-alpha-D-glucosamine <=> N-Acetyl-D-mannosamine. Reaction R00414. No gene is listed for this step.
(2) N-Acetyl-D-mannosamine <=> N-Acetyl-D-mannosamine 6-phosphate. Reaction R02705. No gene is listed for this step.
(3) N-Acetyl-D-mannosamine 6-phosphate <=> N-Acetylneuraminate 9-phosphate. N-Acetylneuraminate 9-phosphate + Orthophosphate <=> N-Acetyl-D-mannosamine 6-phosphate + Phosphoenolpyruvate + H2O (R04435, EC 2.5.1.56, 2.5.1.57). Catalysed by sialic acid synthase: 120347367.
(4) N-Acetylneuraminate 9-phosphate <=> N-Acetylneuraminate. N-Acetylneuraminate 9-phosphate + H2O <=> N-Acetylneuraminate + Orthophosphate (R01805, EC 3.1.3.29). Catalysed by N-acylneuraminate-9-phosphatase: 120348437.
(5) N-Acetylneuraminate <=> CMP-N-acetylneuraminate. CTP + N-Acetylneuraminate <=> Diphosphate + CMP-N-acetylneuraminate (R01117, EC 2.7.7.43). Catalysed by N-acylneuraminate/3-deoxy-D-glycero-D-galacto-nononate cytidylyltransferase: 120331504, 120331505.
(6) CMP-N-acetylneuraminate <=> CMP-N-glycoloylneuraminate. Reaction R01115. No gene is listed for this step.

GPI-anchor remodeling (module M00983, partly present)
(1) C22970 <=> C22971. C22970 + H2O <=> C22971 + Hexadecanoic acid (R13398, EC 3.-.-.-). Catalysed by GPI inositol-deacylase: 120331696.
(2) C22971 <=> C22963. Reaction R13399. No gene is listed for this step.
(3) C22963 <=> C22964. C22963 + H2O <=> C22964 + Unsaturated fatty acid (R13394, EC 3.1.1.-). Catalysed by post-GPI attachment to proteins factor 3: 120335706.
(4) C22964 <=> C22965. C22964 + Stearoyl-CoA <=> C22965 + CoA (R13396, EC 2.3.1.-). Catalysed by post-GPI attachment to proteins factor 2: 120343155, 120344090.

C10-C20 isoprenoid biosynthesis, bacteria (module M00364, partly present)
(1) Dimethylallyl diphosphate + Isopentenyl diphosphate <=> Geranyl diphosphate. Dimethylallyl diphosphate + Isopentenyl diphosphate <=> Diphosphate + Geranyl diphosphate (R01658, EC 2.5.1.1). Catalysed by farnesyl diphosphate synthase: 120329548.
(2) Geranyl diphosphate + Isopentenyl diphosphate <=> trans,trans-Farnesyl diphosphate. Geranyl diphosphate + Isopentenyl diphosphate <=> Diphosphate + trans,trans-Farnesyl diphosphate (R02003, EC 2.5.1.10). Catalysed by farnesyl diphosphate synthase: 120329548.
(3) trans,trans-Farnesyl diphosphate + Isopentenyl diphosphate <=> Geranylgeranyl diphosphate. Reaction R02061. No gene is listed for this step.

Melatonin biosynthesis, animals, tryptophan => serotonin => melatonin (module M00037, partly present)
(1) L-Tryptophan <=> 5-Hydroxy-L-tryptophan. Tetrahydrobiopterin + L-Tryptophan + Oxygen <=> 5-Hydroxy-L-tryptophan + Dihydrobiopterin + H2O (R01814, EC 1.14.16.4). Catalysed by tryptophan 5-monooxygenase: 120335756.
(2) 5-Hydroxy-L-tryptophan <=> Serotonin. 5-Hydroxy-L-tryptophan <=> Serotonin + CO2 (R02701, EC 4.1.1.28). Catalysed by aromatic-L-amino-acid/L-tryptophan decarboxylase: 120344520, 120346561, 120346790, 120346792, 120346896.
(3) Serotonin <=> N-Acetylserotonin. Reaction R02911. No gene is listed for this step.
(4) N-Acetylserotonin <=> Melatonin. Reaction R03130. No gene is listed for this step.

Conjugated bile acid biosynthesis, cholate => taurocholate/glycocholate (module M00106, partly present)
(1) Cholic acid <=> Choloyl-CoA. Reaction R02794. No gene is listed for this step.
(2) Choloyl-CoA <=> Taurocholate. Choloyl-CoA + Taurine <=> CoA + Taurocholate (R03720, EC 2.3.1.65). Catalysed by bile acid-CoA:amino acid N-acyltransferase: 120325725, 120329571, 120329639, 120337556, 120343818, 120343819, 120344834, 120347055, 120348310.
(3) From the product of step 1: Choloyl-CoA <=> Glycocholate. Choloyl-CoA + Glycine <=> CoA + Glycocholate (R03718, EC 2.3.1.65). Catalysed by bile acid-CoA:amino acid N-acyltransferase: 120325725, 120329571, 120329639, 120337556, 120343818, 120343819, 120344834, 120347055, 120348310.

Sulfoglycolipids biosynthesis, ceramide/1-alkyl-2-acylglycerol => sulfatide/seminolipid (module M00067, partly present)
(1) N-Acylsphingosine <=> Galactosylceramide. Reaction R01500. No gene is listed for this step.
(2) Galactosylceramide <=> Sulfatide. 3'-Phosphoadenylyl sulfate + Galactosylceramide <=> Adenosine 3',5'-bisphosphate + Sulfatide (R04017, EC 2.8.2.11). Catalysed by galactosylceramide sulfotransferase: 120329358, 120330365, 120332749, 120332761, 120338282, 120338313, 120341235, 120342010, 120345646, 120345648, 120347470, 120347614.
(3) New starting compound: 1-Alkyl-2-acylglycerol <=> Galactosyl-1-alkyl-2-acylglycerol. Reaction R10804. No gene is listed for this step.
(4) Galactosyl-1-alkyl-2-acylglycerol <=> Seminolipid. 3'-Phosphoadenylyl sulfate + Galactosyl-1-alkyl-2-acylglycerol <=> Adenosine 3',5'-bisphosphate + Seminolipid (R10805, EC 2.8.2.11). Catalysed by galactosylceramide sulfotransferase: 120329358, 120330365, 120332749, 120332761, 120338282, 120338313, 120341235, 120342010, 120345646, 120345648, 120347470, 120347614.

Phosphatidylethanolamine (PE) biosynthesis, PA => PS => PE (module M00093, partly present)
(1) Phosphatidate <=> CDP-diacylglycerol. CTP + Phosphatidate <=> Diphosphate + CDP-diacylglycerol (R01799, EC 2.7.7.41). Catalysed by phosphatidate cytidylyltransferase: 120347797.
(2) CDP-diacylglycerol <=> Phosphatidylserine. Reaction R01800. No gene is listed for this step.
(3) Phosphatidylserine <=> Phosphatidylethanolamine. Phosphatidylserine <=> Phosphatidylethanolamine + CO2 (R02055, EC 4.1.1.65). Catalysed by phosphatidylserine decarboxylase: 120342619, 120343120.

Betaine metabolism, animals, betaine => glycine (module M00974, partly present)
(1) Betaine <=> N,N-Dimethylglycine. Betaine + L-Homocysteine <=> N,N-Dimethylglycine + L-Methionine (R02821, EC 2.1.1.5). Catalysed by betaine-homocysteine S-methyltransferase: 120326246, 120327870, 120328505, 120328506, 120328890.
(2) N,N-Dimethylglycine <=> Sarcosine. Reaction R01565. No gene is listed for this step.
(3) Sarcosine <=> Glycine. Sarcosine + Tetrahydrofolate + Electron-transferring flavoprotein <=> Glycine + 5,10-Methylenetetrahydrofolate + Reduced electron-transferring flavoprotein (R00611, EC 1.5.8.3). Catalysed by sarcosine dehydrogenase: 120326566, 120326837, 120326875, 120343979.

UDP-GlcA biosynthesis, myo-inositol => GlcA => UDP-GlcA (module M00994, partly present)
(1) myo-Inositol <=> D-Glucuronate. myo-Inositol + Oxygen <=> D-Glucuronate + H2O (R01184, EC 1.13.99.1). Catalysed by inositol oxygenase: 120345718.
(2) D-Glucuronate <=> D-Glucuronate 1-phosphate. ATP + D-Glucuronate <=> ADP + D-Glucuronate 1-phosphate (R01476, EC 2.7.1.43). Catalysed by glucuronokinase: 120345593.
(3) D-Glucuronate 1-phosphate <=> UDP-glucuronate. Reaction R01381. No gene is listed for this step.

Further reactions
  (3R)-3-Hydroxybutanoyl-[acyl-carrier protein] <=> But-2-enoyl-[acyl-carrier protein]. (3R)-3-Hydroxybutanoyl-[acyl-carrier protein] <=> But-2-enoyl-[acyl-carrier protein] + H2O (R04428, EC 4.2.1.-). Catalysed by 3-hydroxyacyl-thioester dehydratase, animal type: 120337342.
  Butyryl-[acp] + Malonyl-[acyl-carrier protein] <=> 3-Oxohexanoyl-[acp]. Butyryl-[acp] + Malonyl-[acyl-carrier protein] <=> 3-Oxohexanoyl-[acp] + CO2 + Acyl-carrier protein (R04952, EC 2.3.1.179). Catalysed by 3-oxoacyl-[acyl-carrier-protein] synthase II: 120338687.
  (3R)-3-Hydroxyhexanoyl-[acyl-carrier protein] <=> trans-Hex-2-enoyl-[acp]. (3R)-3-Hydroxyhexanoyl-[acyl-carrier protein] <=> trans-Hex-2-enoyl-[acp] + H2O (R04954, EC 4.2.1.-). Catalysed by 3-hydroxyacyl-thioester dehydratase, animal type: 120337342.
  Hexanoyl-[acp] + Malonyl-[acyl-carrier protein] <=> 3-Oxooctanoyl-[acp]. Hexanoyl-[acp] + Malonyl-[acyl-carrier protein] <=> 3-Oxooctanoyl-[acp] + CO2 + Acyl-carrier protein (R04957, EC 2.3.1.179). Catalysed by 3-oxoacyl-[acyl-carrier-protein] synthase II: 120338687.
  (3R)-3-Hydroxyoctanoyl-[acyl-carrier protein] <=> trans-Oct-2-enoyl-[acp]. (3R)-3-Hydroxyoctanoyl-[acyl-carrier protein] <=> trans-Oct-2-enoyl-[acp] + H2O (R04537, EC 4.2.1.-). Catalysed by 3-hydroxyacyl-thioester dehydratase, animal type: 120337342.
